Lactobacillus plantarum strain Nizo1839 (Tjmoutinho/Lactobacillus): Exchange and demand reactions
Organism: Lactiplantibacillus plantarum
101 reactions.

Boundary reactions, extracellular, both ways: H+; L-methionine R-oxide; Pb; Glycine; L-alanylglycine; ala-L-Thr-L; ala-L-glu-L; Salicin; Cd2+; GLUM; D-Fructose; Glycerol-3-phosphate; H2O; L-Glutamate; Na+; Cu2+; L-Arabinose; D-Mannitol; Cys-Gly; GLCN; NH3; Fe2+; Maltose; Glycerol; Gly-Met; Phosphate; L-Methionine; Choline sulfate; Zn2+; Choline; ala-L-asp-L; Sucrose; Dulcose; Gly-Phe; D-Serine; L-Serine; Xylose; Ferrichrome; D-Methionine; N-Acetyl-D-glucosamine; Butyro-betaine; Gly-Cys; Ursin; XAN; Gly-Gln; Allantoin; Riboflavin; Sorbitol; D-Alanine; Galactose; Cytosine; Mg; L-Malate; D-Mannose; Thiamin; L-Lactate; L-Lysine; BET; Gly-Tyr; fe3; Mn2+; Co2+; ARSENOBETAINE; L-Methionine S-oxide; 2-Oxoglutarate; Hg2+; Ala-Leu; gly-asp-L; D-Glucose; TRHL; D-Ribose; HYXN; crotonobetaine; gly-pro-L; Gly-Leu; BIOT; O2; gly-glu-L; Ala-Gln; Uracil; L-Glutamine; met-L-ala-L; gly-asn-L; K+; Ala-His; CELB; CO2; PAN; Spermidine; Sulfate; Menaquinone 7; ocdca; Lanosterol; Nicotinamide ribonucleotide; Ca2+; Heme; Cl-; L-Valine; Folate; L-Isoleucine.
Boundary reactions, cytosol, both ways: Biomass.